A KEGG organism pathway
Organism: Shigella flexneri 301 (serotype 2a) (Prokaryotes > Bacteria > Enterobacteria > Shigella)
Genes are placed on KEGG's reference pathway by orthology. The organism may not use every step.

## Reactions
* 5-Fluoromuconolactone => 2-Maleylacetate. 5-Fluoromuconolactone + H2O <=> 2-Maleylacetate + Hydrofluoric acid (R08120, EC 3.1.1.45). Catalysed by carboxymethylenebutenolidase: SF3046, SF3908.
* 4-Fluoromuconolactone => 2-Maleylacetate. 4-Fluoromuconolactone + H2O <=> 2-Maleylacetate + Hydrofluoric acid (R08121, EC 3.1.1.45). Catalysed by carboxymethylenebutenolidase: SF3046, SF3908.

Name of this pathway: Fluorobenzoate degradation - Shigella flexneri 301 (serotype 2a)
KEGG pathway sfl00364
Class: Metabolism > Xenobiotics biodegradation and metabolism
